One subsystem of . (ModelSEED/MicrobiomeNotebooks), a genome-scale metabolic model of Bacteroides finegoldii DSM 17565: 3 reactions and 3 genes.
The model file names no subsystems; reactions are grouped by the subsystem or pathway that their identifiers have in BiGG, VMH, KEGG or MetaCyc, so a group may be only a fragment of its pathway.

1. UDP-N-acetylmuramate:L-alanine ligase (ADP-forming), EC 6.3.2.8
   ATP + L-Alanine + UDP-MurNAc -> ADP + Phosphate + H+ + UDP-N-acetylmuramoyl-L-alanine  (cytosol)
   Genes: DLBDDB_02150

2. UDP-N-acetylmuramoyl-L-alanine:D-glutamate ligase(ADP-forming), EC 6.3.2.9
   ATP + D-Glutamate + UDP-N-acetylmuramoyl-L-alanine -> ADP + Phosphate + H+ + UDP-N-acetylmuramoyl-L-alanyl-D-glutamate  (cytosol)
   Genes: DLBDDB_02135

3. glutamate racemase, EC 5.1.1.3
   L-Glutamate <-> D-Glutamate  (cytosol)
   Genes: DLBDDB_01285

Genes: DLBDDB_02150, DLBDDB_02135, DLBDDB_01285

Subsystem: D-Glutamine and D-glutamate metabolism